Pantothenate and CoA biosynthesis - Amycolatopsis sp. CA-230715
KEGG pathway amyz00770
Organism: Amycolatopsis sp. CA-230715 (Prokaryotes > Bacteria > Actinomycetota > Amycolatopsis)
Derived from the reference map by orthology, which does not show that the pathway is active here.
Only part of this genome's gene assignments is listed here.
Class: Metabolism > Metabolism of cofactors and vitamins

Pantothenate biosynthesis, valine/L-aspartate => pantothenate (module M00119, complete in this genome):
Step 1: L-Valine <=> 3-Methyl-2-oxobutanoic acid. L-Valine + 2-Oxoglutarate <=> 3-Methyl-2-oxobutanoic acid + L-Glutamate (R01214, EC 2.6.1.42). Catalysed by branched-chain amino acid aminotransferase: ilvE_1 (HUW46_00161), ilvE_2 (HUW46_01579).
Step 2: 3-Methyl-2-oxobutanoic acid => 2-Dehydropantoate. 5,10-Methylenetetrahydrofolate + 3-Methyl-2-oxobutanoic acid + H2O <=> Tetrahydrofolate + 2-Dehydropantoate (R01226, EC 2.1.2.11). Catalysed by 3-methyl-2-oxobutanoate hydroxymethyltransferase: panB (HUW46_02489).
Step 3: 2-Dehydropantoate <=> (R)-Pantoate. Reaction R02472.
Step 4: New starting compound: L-Aspartate => beta-Alanine. L-Aspartate <=> beta-Alanine + CO2 (R00489, EC 4.1.1.11). Catalysed by aspartate 1-decarboxylase: panD (HUW46_04877).
Step 5: (R)-Pantoate + beta-Alanine => Pantothenate. ATP + (R)-Pantoate + beta-Alanine <=> AMP + Diphosphate + Pantothenate (R02473, EC 6.3.2.1). Catalysed by pantoate--beta-alanine ligase: panC (HUW46_04876).

Coenzyme A biosynthesis, pantothenate => CoA (module M00120, complete in this genome):
Step 1: Pantothenate => D-4'-Phosphopantothenate. ATP + Pantothenate <=> ADP + D-4'-Phosphopantothenate (R03018, EC 2.7.1.33). Catalysed by type I pantothenate kinase: coaA (HUW46_03672); type III pantothenate kinase: coaX (HUW46_04878).
Step 2: D-4'-Phosphopantothenate => (R)-4'-Phosphopantothenoyl-L-cysteine. Reaction R04230 or R04231.
Step 3: (R)-4'-Phosphopantothenoyl-L-cysteine => Pantetheine 4'-phosphate. Reaction R03269.
Step 4: Pantetheine 4'-phosphate <=> Dephospho-CoA. ATP + Pantetheine 4'-phosphate <=> Diphosphate + Dephospho-CoA (R03035, EC 2.7.7.3). Catalysed by pantetheine-phosphate adenylyltransferase: coaD (HUW46_06294).
Step 5: Dephospho-CoA => CoA. ATP + Dephospho-CoA <=> ADP + CoA (R00130, EC 2.7.1.24). Catalysed by dephospho-CoA kinase: coaE (HUW46_00638).

Further reactions:
- 3-Aminopropanal => beta-Alanine. 3-Aminopropanal + NAD+ + H2O <=> beta-Alanine + NADH + H+ (R00904, EC 1.2.1.3). Catalysed by aldehyde dehydrogenase (NAD+): puuC_1 (HUW46_00940), aldA (HUW46_02820), betB_3 (HUW46_08235).
- CoA + Apo-[acyl-carrier protein] => Acyl-carrier protein + Adenosine 3',5'-bisphosphate. CoA + Apo-[acyl-carrier protein] <=> Adenosine 3',5'-bisphosphate + Acyl-carrier protein (R01625, EC 2.7.8.-). Catalysed by 4'-phosphopantetheinyl transferase: sfp (HUW46_05222).
- Pyruvate => (S)-2-Acetolactate. (S)-2-Acetolactate + CO2 <=> 2 Pyruvate (R00226, EC 2.2.1.6). Catalysed by acetolactate synthase I/II/III large subunit: ilvB (HUW46_00275), ilvB1_1 (HUW46_01425), ilvI (HUW46_04690), ilvX (HUW46_05795), ilvB1_2 (HUW46_05820), budB (HUW46_07272); acetolactate synthase I/III small subunit: ilvH (HUW46_01424).
- (S)-2-Acetolactate => (R)-2,3-Dihydroxy-3-methylbutanoate. (R)-2,3-Dihydroxy-3-methylbutanoate + NADP+ <=> (S)-2-Acetolactate + NADPH + H+ (R04439, EC 1.1.1.86). Catalysed by ketol-acid reductoisomerase: ilvC (HUW46_01423).
- (R)-2,3-Dihydroxy-3-methylbutanoate => 3-Methyl-2-oxobutanoic acid. (R)-2,3-Dihydroxy-3-methylbutanoate <=> 3-Methyl-2-oxobutanoic acid + H2O (R04441, EC 4.2.1.9). Catalysed by dihydroxy-acid dehydratase: ilvD_1 (HUW46_01427), ilvD_2 (HUW46_04982).
- 3-Ureidopropionate => beta-Alanine. 3-Ureidopropionate + H2O <=> beta-Alanine + CO2 + Ammonia (R00905, EC 3.5.1.6). Catalysed by beta-ureidopropionase / N-carbamoyl-L-amino-acid hydrolase: amaB (HUW46_02407).
- Pantetheine => Pantetheine 4'-phosphate. ATP + Pantetheine <=> ADP + Pantetheine 4'-phosphate (R02971, EC 2.7.1.33). Catalysed by type I pantothenate kinase: coaA; type III pantothenate kinase: coaX.
- N-((R)-Pantothenoyl)-L-cysteine => (R)-4'-Phosphopantothenoyl-L-cysteine. ATP + N-((R)-Pantothenoyl)-L-cysteine <=> ADP + (R)-4'-Phosphopantothenoyl-L-cysteine (R04391, EC 2.7.1.33). Catalysed by type I pantothenate kinase: coaA; type III pantothenate kinase: coaX.

Modules complete in this genome:
- Valine/isoleucine biosynthesis, pyruvate => valine / 2-oxobutanoate => isoleucine (M00019)
- Pantothenate biosynthesis, valine/L-aspartate => pantothenate (M00119)
- Coenzyme A biosynthesis, pantothenate => CoA (M00120)
